One subsystem of biomass-fuc101 (y1zh2/the-GEM-of-Kosakonia), a genome-scale metabolic model of an organism or community that the file does not name: 2 reactions.
The model file names no subsystems; reactions are grouped by the subsystem or pathway that their identifiers have in BiGG, VMH, KEGG or MetaCyc, so a group may be only a fragment of its pathway.

- Metabolite id: co2_cMetabolite name: CO2 CO2Metabolite formula: CO2 + Metabolite id: pep_cMetabolite name: PhosphoenolpyruvateMetabolite formula: C3H2O6P -> Metabolite id: oaa_cMetabolite name: OxaloacetateMetabolite formula: C4H2O5 in the cytosol. Phosphoenolpyruvate carboxylase (EC 4.1.1.31), no gene assigned.
Boundary reactions, cytosol, leaves the system: Metabolite id: ppi_cMetabolite name: DiphosphateMetabolite formula: HO7P2.

Subsystem: Anaplerotic Reactions